One subsystem of nanno_CCMP537_ori (svooss/iSO1949_N_oceanica-GEM), a genome-scale metabolic model of an organism or community that the file does not name: 20 reactions and 10 genes.

1. 1-(5-phospho-D-ribosyl)-ATP:diphosphate phospho-alpha-D-ribosyl-transferase
   ATP + 5-Phospho-alpha-D-ribose 1-diphosphate → Diphosphate + 1-(5-Phosphoribosyl)-ATP  (cytoplasm)
   Genes: NSV4U006979.m.25010

2. phosphoribosyl-ATP diphosphatase, cytosol
   H2O + 1-(5-Phosphoribosyl)-ATP → H+ + Diphosphate + 1-(5-Phosphoribosyl)-AMP  (cytoplasm)

3. phosphoribosyl-AMP cyclohydrolase, cytosol
   H2O + 1-(5-Phosphoribosyl)-AMP → 1-(5-Phosphoribosyl)-5-[(5-phosphoribosylamino)methylideneamino]imidazole-4-carboxamide  (cytoplasm)

4. 1-(5-phosphoribosyl)-5-[(5-phosphoribosylamino)methylideneamino]imidazole-4-carboxamide isomerase, cytosol
   1-(5-Phosphoribosyl)-5-[(5-phosphoribosylamino)methylideneamino]imidazole-4-carboxamide → 5-[(5-phospho-1-deoxyribulos-1-ylamino)methylideneamino]-1-(5-phosphoribosyl)imidazole-4-carboxamide  (cytoplasm)
   Genes: NSV4U003499.m.20059 or evm.model.NODE_26505_length_35753_cov_31.399323.1 or evm.model.NODE_5031_length_4359_cov_30.875660.1 or NSV4U012126.m.30946

5. imizadole glycerol phosphate synthase, cytosol
   L-Glutamine + 5-[(5-phospho-1-deoxyribulos-1-ylamino)methylideneamino]-1-(5-phosphoribosyl)imidazole-4-carboxamide → 5-Amino-1-(5-Phospho-D-ribosyl)imidazole-4-carboxamide + D-erythro-1-(Imidazol-4-yl)glycerol 3-phosphate + L-Glutamate + H+  (cytoplasm)
   Genes: NSV4U003499.m.20059 or evm.model.NODE_26505_length_35753_cov_31.399323.1

6. imidazoleglycerol-phosphate dehydratase, cytosol
   D-erythro-1-(Imidazol-4-yl)glycerol 3-phosphate → H2O + 3-(Imidazol-4-yl)-2-oxopropyl phosphate  (cytoplasm)
   Genes: evm.model.NODE_86_length_5322_cov_34.272079.1

7. 5-Amino-2-oxopentanoate:2-oxoglutarate aminotransferase, cytosol
   2-Oxoglutarate + L-Histidinol phosphate ⇌ L-Glutamate + 3-(Imidazol-4-yl)-2-oxopropyl phosphate  (cytoplasm)
   Genes: evm.model.NODE_2417_length_33708_cov_28.269609.10

8. aldehyde dehydrogenase (NAD+), Imidazole-4-acetate forming
   H2O + Imidazole-4-acetaldehyde + NAD+ → 2 H+ + Imidazole-4-acetate + NADH  (cytoplasm)
   Genes: evm.model.NODE_13267_length_38606_cov_34.764957.8

9. 5-Amino-2-oxopentanoate:2-oxoglutarate aminotransferase, chloroplast, EC 2.6.1.9
   2-Oxoglutarate + L-Histidinol phosphate ⇌ L-Glutamate + 3-(Imidazol-4-yl)-2-oxopropyl phosphate  (H)
   Genes: evm.model.NODE_2417_length_33708_cov_28.269609.10

10. histidinol-phosphatase, cytosol, EC 3.1.3.15
   H+ + H2O + L-Histidinol phosphate → L-Histidinol + Phosphate  (cytoplasm)

11. histidinol dehydrogenase, cytosol, EC 1.1.1.23
   H2O + L-Histidinol + 2 NAD+ → 4 H+ + L-Histidine + 2 NADH  (cytoplasm)
   Genes: evm.model.NODE_7140_length_356400_cov_29.455339.72

12. histidine---tRNA ligase
   ATP + L-Histidine + tRNA(His) → AMP + L-Histidyl-tRNA(His) + Diphosphate  (cytoplasm)
   Genes: evm.model.NODE_18217_length_47346_cov_27.530310.9

13. histidinol-phosphatase, chloroplast, EC 3.1.3.15
   H2O + L-Histidinol phosphate → L-Histidinol + Phosphate  (H)

14. histidinol dehydrogenase, chloroplast, EC 1.1.1.23
   H2O + L-Histidinol + 2 NAD+ → 3 H+ + L-Histidine + 2 NADH  (H)
   Genes: evm.model.NODE_7140_length_356400_cov_29.455339.72

15. 1-(5-phosphoribosyl)-5-[(5-phosphoribosylamino)methylideneamino]imidazole-4-carboxamide isomerase, chloroplast, EC 5.3.1.16
   1-(5-Phosphoribosyl)-5-[(5-phosphoribosylamino)methylideneamino]imidazole-4-carboxamide → 5-[(5-phospho-1-deoxyribulos-1-ylamino)methylideneamino]-1-(5-phosphoribosyl)imidazole-4-carboxamide  (H)
   Genes: NSV4U003499.m.20059 or evm.model.NODE_26505_length_35753_cov_31.399323.1 or evm.model.NODE_5031_length_4359_cov_30.875660.1 or NSV4U012126.m.30946

16. imizadole glycerol phosphate synthase, chloroplast, EC 2.4.2.-, 4.1.3.-, 4.3.2.
   L-Glutamine + 5-[(5-phospho-1-deoxyribulos-1-ylamino)methylideneamino]-1-(5-phosphoribosyl)imidazole-4-carboxamide → 5-Amino-1-(5-Phospho-D-ribosyl)imidazole-4-carboxamide + D-erythro-1-(Imidazol-4-yl)glycerol 3-phosphate + L-Glutamate + H+  (H)
   Genes: NSV4U003499.m.20059 or evm.model.NODE_26505_length_35753_cov_31.399323.1

17. imidazoleglycerol-phosphate dehydratase, chloroplast, EC 4.2.1.19
   D-erythro-1-(Imidazol-4-yl)glycerol 3-phosphate → H2O + 3-(Imidazol-4-yl)-2-oxopropyl phosphate  (H)
   Genes: evm.model.NODE_86_length_5322_cov_34.272079.1

18. urocanase, EC 4.2.1.49
   H2O + Urocanate → 4-Imidazolone-5-propanoate + H+  (cytoplasm)

19. 4-oxoglutaramate generation (non-enzymatic)
   4-Imidazolone-5-propanoate + H+ + 3 H2O + 2 NAD+ → 4-oxoglutaramate + Formate + 2 NADH + Ammonium  (cytoplasm) Closed in the default model.

20. Hydrolysis (non-enzymatic)
   4-oxoglutaramate + H2O → 2-Oxoglutarate + Ammonium  (cytoplasm) Closed in the default model.

Subsystem: Histidine metabolism